Fatty acid activation in an organism or community that the file does not name
Subsystem of SRR9222047.asm1 (Gibbons-Lab/2021_microbiome_course_data), a genome-scale metabolic model of an organism or community that the file does not name. It holds 5 reactions and 1 gene.
The model file names no subsystems; reactions are grouped by the subsystem or pathway that their identifiers have in BiGG, VMH, KEGG or MetaCyc, so a group may be only a fragment of its pathway.

1. Fatty acid  CoA ligase  hexadecanoate, EC 6.2.1.3
   ATP + CoA + Hexadecanoate (n-C16:0) → AMP + Palmitoyl-CoA (n-C16:0CoA) + Diphosphate  (cytosol)
   Genes: k141_44_6

2. Fatty acid  CoA ligase  hexadecenoate
   ATP + CoA + Hexadecenoate (n-C16:1) → AMP + Hexadecenoyl-CoA (n-C16:1CoA) + Diphosphate  (cytosol)
   Genes: k141_44_6

3. Fatty acid  CoA ligase  octadecanoate, EC 6.2.1.3
   ATP + CoA + Octadecanoate (n-C18:0) → AMP + Diphosphate + Stearoyl-CoA (n-C18:0CoA)  (cytosol)
   Genes: k141_44_6

4. Fatty acid  CoA ligase  octadecenoate
   ATP + CoA + Octadecenoate (n-C18:1) → AMP + Octadecenoyl-CoA (n-C18:1CoA) + Diphosphate  (cytosol)
   Genes: k141_44_6

5. Fatty-acid--CoA ligase (octanoate), EC 6.2.1.3
   ATP + CoA + Octanoate (n-C8:0) → AMP + Octanoyl-CoA (n-C8:0CoA) + Diphosphate  (cytosol)
   Genes: k141_44_6